Carbon metabolism - Microcella alkaliphila
KEGG pathway malk01200
Organism: Microcella alkaliphila (Prokaryotes > Bacteria > Actinomycetota > Microcella)
The steps and any description are KEGG's general ones. This genome's genes are matched to them by orthology.
Class: Pathway map

Carbon metabolism is the most basic aspect of life. This map presents an overall view of central carbon metabolism, where the number of carbons is shown for each compound denoted by a circle, excluding a cofactor (CoA, CoM, THF, or THMPT) that is replaced by an asterisk. The map contains carbon utilization pathways of glycolysis (map00010), pentose phosphate pathway (map00030), and citrate cycle (map00020), and six known carbon fixation pathways (map00710 and map00720) as well as some pathways of methane metabolism (map00680). The six carbon fixation pathways are: (1) reductive pentose phosphate cycle (Calvin cycle) in plants and cyanobacteria that perform oxygenic photosynthesis, (2) reductive citrate cycle in photosynthetic green sulfur bacteria and some chemolithoautotrophs, (3) 3-hydroxypropionate bi-cycle in photosynthetic green nonsulfur bacteria, two variants of 4-hydroxybutyrate pathways in Crenarchaeota called (4) hydroxypropionate-hydroxybutyrate cycle and (5) dicarboxylate-hydroxybutyrate cycle, and (6) reductive acetyl-CoA pathway in methanogenic bacteria.

Pentose phosphate pathway (Pentose phosphate cycle) (module M00004, complete in this genome)
(1) beta-D-Glucose 6-phosphate => D-Glucono-1,5-lactone 6-phosphate. beta-D-Glucose 6-phosphate + NADP+ <=> D-Glucono-1,5-lactone 6-phosphate + NADPH + H+ (R02736, EC 1.1.1.363, 1.1.1.49). Catalysed by glucose-6-phosphate 1-dehydrogenase: zwf (MalAC0309_1267), MalAC0309_1477. Alternatively: beta-D-Glucose 6-phosphate + NAD+ <=> D-Glucono-1,5-lactone 6-phosphate + NADH + H+ (R10907, EC 1.1.1.363). Catalysed by glucose-6-phosphate 1-dehydrogenase: zwf, MalAC0309_1477.
(2) D-Glucono-1,5-lactone 6-phosphate => 6-Phospho-D-gluconate. D-Glucono-1,5-lactone 6-phosphate + H2O <=> 6-Phospho-D-gluconate (R02035, EC 3.1.1.31). Catalysed by 6-phosphogluconolactonase: pgl (MalAC0309_1475).
(3) 6-Phospho-D-gluconate => D-Ribulose 5-phosphate. 6-Phospho-D-gluconate + NADP+ <=> D-Ribulose 5-phosphate + CO2 + NADPH + H+ (R01528, EC 1.1.1.44). Catalysed by 6-phosphogluconate dehydrogenase: MalAC0309_0830. Alternatively: 6-Phospho-D-gluconate + NAD+ <=> D-Ribulose 5-phosphate + CO2 + NADH + H+ (R10221, EC 1.1.1.343). Catalysed by 6-phosphogluconate dehydrogenase: MalAC0309_0830.
(4) D-Ribulose 5-phosphate <=> D-Xylulose 5-phosphate (R01529, EC 5.1.3.1). Catalysed by ribulose-phosphate 3-epimerase: MalAC0309_1422.
(5) From the product of step 3: D-Ribulose 5-phosphate <=> D-Ribose 5-phosphate. D-Ribose 5-phosphate <=> D-Ribulose 5-phosphate (R01056, EC 5.3.1.6). Catalysed by ribose 5-phosphate isomerase B: rpiB (MalAC0309_2098).
(6) D-Ribose 5-phosphate + D-Xylulose 5-phosphate <=> Sedoheptulose 7-phosphate + D-Glyceraldehyde 3-phosphate. Sedoheptulose 7-phosphate + D-Glyceraldehyde 3-phosphate <=> D-Ribose 5-phosphate + D-Xylulose 5-phosphate (R01641, EC 2.2.1.1). Catalysed by transketolase: MalAC0309_1480.
(7) Sedoheptulose 7-phosphate + D-Glyceraldehyde 3-phosphate <=> D-Erythrose 4-phosphate + D-Fructose 6-phosphate (R08575, EC 2.2.1.2). Catalysed by transaldolase: MalAC0309_1479.
(8) D-Erythrose 4-phosphate + D-Xylulose 5-phosphate <=> D-Fructose 6-phosphate + D-Glyceraldehyde 3-phosphate. D-Fructose 6-phosphate + D-Glyceraldehyde 3-phosphate <=> D-Erythrose 4-phosphate + D-Xylulose 5-phosphate (R01067, EC 2.2.1.1). Catalysed by transketolase: MalAC0309_1480.
(9) D-Fructose 6-phosphate <=> alpha-D-Glucose 6-phosphate. alpha-D-Glucose 6-phosphate <=> D-Fructose 6-phosphate (R13199, EC 5.3.1.9). Catalysed by glucose-6-phosphate isomerase: pgiA (MalAC0309_1478).
(10) alpha-D-Glucose 6-phosphate <=> beta-D-Glucose 6-phosphate (R02739, EC 5.3.1.9). Catalysed by glucose-6-phosphate isomerase: pgiA.

Glycolysis (Embden-Meyerhof pathway), glucose => pyruvate (module M00001, complete in this genome)
(1) alpha-D-Glucose => alpha-D-Glucose 6-phosphate. ATP + alpha-D-Glucose <=> ADP + alpha-D-Glucose 6-phosphate (R01786, EC 2.7.1.2). Catalysed by glucokinase: MalAC0309_1717; glucokinase: MalAC0309_1279. Alternatively: Polyphosphate + alpha-D-Glucose <=> Polyphosphate + alpha-D-Glucose 6-phosphate (R02189, EC 2.7.1.63). Catalysed by polyphosphate glucokinase: glk (MalAC0309_1582).
(2) alpha-D-Glucose 6-phosphate <=> D-Fructose 6-phosphate. Reaction R13199 (pgiA), as in step 9 of module M00004.
(3) D-Fructose 6-phosphate => D-Fructose 1,6-bisphosphate. ATP + D-Fructose 6-phosphate <=> ADP + D-Fructose 1,6-bisphosphate (R00756, EC 2.7.1.11). Catalysed by 6-phosphofructokinase 2: MalAC0309_0376; ATP-dependent phosphofructokinase / diphosphate-dependent phosphofructokinase: pfkA (MalAC0309_0284).
(4) D-Fructose 1,6-bisphosphate <=> Glycerone phosphate + D-Glyceraldehyde 3-phosphate (R01068, EC 4.1.2.13). Catalysed by fructose-bisphosphate aldolase, class II: MalAC0309_0357, fba (MalAC0309_0876).
(5) Glycerone phosphate <=> D-Glyceraldehyde 3-phosphate. D-Glyceraldehyde 3-phosphate <=> Glycerone phosphate (R01015, EC 5.3.1.1). Catalysed by triosephosphate isomerase (TIM): tpiA (MalAC0309_1472).
(6) D-Glyceraldehyde 3-phosphate <=> 3-Phospho-D-glyceroyl phosphate. D-Glyceraldehyde 3-phosphate + Orthophosphate + NAD+ <=> 3-Phospho-D-glyceroyl phosphate + NADH + H+ (R01061, EC 1.2.1.12). Catalysed by glyceraldehyde 3-phosphate dehydrogenase (phosphorylating): gapX (MalAC0309_1251), MalAC0309_1470.
(7) 3-Phospho-D-glyceroyl phosphate <=> 3-Phospho-D-glycerate. ATP + 3-Phospho-D-glycerate <=> ADP + 3-Phospho-D-glyceroyl phosphate (R01512, EC 2.7.2.3). Catalysed by phosphoglycerate kinase: pgk (MalAC0309_1471).
(8) 3-Phospho-D-glycerate <=> 2-Phospho-D-glycerate. 2-Phospho-D-glycerate <=> 3-Phospho-D-glycerate (R01518, EC 5.4.2.11). Catalysed by 2,3-bisphosphoglycerate-dependent phosphoglycerate mutase: gpm (MalAC0309_2406).
(9) 2-Phospho-D-glycerate <=> Phosphoenolpyruvate. 2-Phospho-D-glycerate <=> Phosphoenolpyruvate + H2O (R00658, EC 4.2.1.11). Catalysed by enolase 1/2/3: eno (MalAC0309_0841).
(10) Phosphoenolpyruvate => Pyruvate. ATP + Pyruvate <=> ADP + Phosphoenolpyruvate (R00200, EC 2.7.1.40). Catalysed by pyruvate kinase: MalAC0309_1437.

Citrate cycle (TCA cycle, Krebs cycle) (module M00009, complete in this genome)
(1) Acetyl-CoA + Oxaloacetate <=> Citrate. Citrate + CoA <=> Acetyl-CoA + H2O + Oxaloacetate (R00351, EC 2.3.3.1, 2.3.3.5). Catalysed by citrate synthase: gltA (MalAC0309_2189); 2-methylcitrate synthase: gltA (MalAC0309_0761).
(2) Citrate => Isocitrate. Citrate <=> cis-Aconitate + H2O (R01325, EC 4.2.1.3). Catalysed by aconitate hydratase A / 2-methylisocitrate dehydratase: acnA (MalAC0309_1341). Then: Isocitrate <=> cis-Aconitate + H2O (R01900, EC 4.2.1.3). Catalysed by aconitate hydratase A / 2-methylisocitrate dehydratase: acnA. Alternatively: Citrate <=> Isocitrate (R01324, EC 4.2.1.3). Catalysed by aconitate hydratase A / 2-methylisocitrate dehydratase: acnA.
(3) Isocitrate => 2-Oxoglutarate. Isocitrate + NADP+ <=> Oxalosuccinate + NADPH + H+ (R01899, EC 1.1.1.42). Catalysed by isocitrate dehydrogenase: icd (MalAC0309_0577), MalAC0309_2546. Then: Oxalosuccinate <=> 2-Oxoglutarate + CO2 (R00268, EC 1.1.1.42). Catalysed by isocitrate dehydrogenase: icd, MalAC0309_2546. Alternatively: Isocitrate + NADP+ <=> 2-Oxoglutarate + CO2 + NADPH + H+ (R00267, EC 1.1.1.42). Catalysed by isocitrate dehydrogenase: icd, MalAC0309_2546.
(4) 2-Oxoglutarate + Enzyme N6-(lipoyl)lysine => [Dihydrolipoyllysine-residue succinyltransferase] S-succinyldihydrolipoyllysine. 2-Oxoglutarate + Thiamin diphosphate <=> 3-Carboxy-1-hydroxypropyl-ThPP + CO2 (R00621, EC 1.2.4.2). Catalysed by multifunctional 2-oxoglutarate metabolism enzyme: kgd (MalAC0309_2119). Then: 3-Carboxy-1-hydroxypropyl-ThPP + Enzyme N6-(lipoyl)lysine <=> [Dihydrolipoyllysine-residue succinyltransferase] S-succinyldihydrolipoyllysine + Thiamin diphosphate (R03316, EC 1.2.4.2). Catalysed by multifunctional 2-oxoglutarate metabolism enzyme: kgd. Alternatively: 2-Oxoglutarate + Enzyme N6-(lipoyl)lysine <=> [Dihydrolipoyllysine-residue succinyltransferase] S-succinyldihydrolipoyllysine + CO2 (R01700, EC 1.2.4.2). Catalysed by multifunctional 2-oxoglutarate metabolism enzyme: kgd.
(5) [Dihydrolipoyllysine-residue succinyltransferase] S-succinyldihydrolipoyllysine => Succinyl-CoA + Enzyme N6-(dihydrolipoyl)lysine. Succinyl-CoA + Enzyme N6-(dihydrolipoyl)lysine <=> CoA + [Dihydrolipoyllysine-residue succinyltransferase] S-succinyldihydrolipoyllysine (R02570, EC 2.3.1.61). Catalysed by multifunctional 2-oxoglutarate metabolism enzyme: kgd.
(6) Enzyme N6-(dihydrolipoyl)lysine => Enzyme N6-(lipoyl)lysine. Enzyme N6-(dihydrolipoyl)lysine + NAD+ <=> Enzyme N6-(lipoyl)lysine + NADH + H+ (R07618, EC 1.8.1.4). Catalysed by dihydrolipoyl dehydrogenase: MalAC0309_1323.
(7) Succinyl-CoA <=> Succinate. ATP + Succinate + CoA <=> ADP + Orthophosphate + Succinyl-CoA (R00405, EC 6.2.1.5). Catalysed by succinyl-CoA synthetase alpha subunit: MalAC0309_0562; succinyl-CoA synthetase beta subunit: sucC (MalAC0309_0561).
(8) Succinate <=> Fumarate. Quinone + Succinate <=> Hydroquinone + Fumarate (R02164, EC 1.3.5.1). Catalysed by succinate dehydrogenase flavoprotein subunit: MalAC0309_0660, sdhA (MalAC0309_2346); succinate dehydrogenase iron-sulfur subunit: sdhB (MalAC0309_2347); succinate dehydrogenase cytochrome b subunit: MalAC0309_2344; succinate dehydrogenase membrane anchor subunit: sdhD (MalAC0309_2345).
(9) Fumarate <=> (S)-Malate. (S)-Malate <=> Fumarate + H2O (R01082, EC 4.2.1.2). Catalysed by fumarate hydratase, class II: fumC (MalAC0309_0864).
(10) (S)-Malate => Oxaloacetate. (S)-Malate + Quinone <=> Oxaloacetate + Hydroquinone (R00361, EC 1.1.5.4). Catalysed by malate dehydrogenase (quinone): MalAC0309_2446.

Methylcitrate cycle (module M00982, complete in this genome)
(1) Oxaloacetate + Propanoyl-CoA <=> 2-Methylcitrate. 2-Methylcitrate + CoA <=> Propanoyl-CoA + Oxaloacetate + H2O (R00931, EC 2.3.3.5). Catalysed by 2-methylcitrate synthase: gltA.
(2) 2-Methylcitrate => 2-Methyl-trans-aconitate. Reaction R11263. No gene is listed for this step.
(3) 2-Methyl-trans-aconitate => (Z)-But-2-ene-1,2,3-tricarboxylate. Reaction R11264. No gene is listed for this step.
  Alternative to steps 2-3: 2-Methylcitrate => (Z)-But-2-ene-1,2,3-tricarboxylate. 2-Methylcitrate <=> (Z)-But-2-ene-1,2,3-tricarboxylate + H2O (R04424, EC 4.2.1.79). Catalysed by 2-methylcitrate dehydratase: MalAC0309_0759.
(4) (Z)-But-2-ene-1,2,3-tricarboxylate <=> (2S,3R)-3-Hydroxybutane-1,2,3-tricarboxylate. (2S,3R)-3-Hydroxybutane-1,2,3-tricarboxylate <=> (Z)-But-2-ene-1,2,3-tricarboxylate + H2O (R04425, EC 4.2.1.99). Catalysed by aconitate hydratase A / 2-methylisocitrate dehydratase: acnA.
(5) (2S,3R)-3-Hydroxybutane-1,2,3-tricarboxylate <=> Succinate. (2S,3R)-3-Hydroxybutane-1,2,3-tricarboxylate <=> Pyruvate + Succinate (R00409, EC 4.1.3.30). Catalysed by isocitrate/methylisocitrate lyase: MalAC0309_0296; methylisocitrate lyase: prpB (MalAC0309_0760).
(6) Succinate <=> Fumarate. Reaction R02164 (MalAC0309_0660, sdhA, sdhB, MalAC0309_2344, sdhD), as in step 8 of module M00009.
(7) Fumarate <=> (S)-Malate. Reaction R01082 (fumC), as in step 9 of module M00009.
(8) (S)-Malate => Oxaloacetate. Reaction R00361 (MalAC0309_2446), as in step 10 of module M00009.

Glycine cleavage system (module M00621, complete in this genome)
(1) Glycine + Lipoylprotein <=> [Protein]-S8-aminomethyldihydrolipoyllysine + CO2 (R03425, EC 1.4.4.2). Catalysed by glycine cleavage system P protein (glycine dehydrogenase): gcvP (MalAC0309_0911).
(2) [Protein]-S8-aminomethyldihydrolipoyllysine + Tetrahydrofolate <=> Dihydrolipoylprotein + 5,10-Methylenetetrahydrofolate + Ammonia (R04125, EC 2.1.2.10). Catalysed by glycine cleavage system T protein (aminomethyltransferase): gcvT (MalAC0309_0909).
(3) Dihydrolipoylprotein => Lipoylprotein. Dihydrolipoylprotein + NAD+ <=> Lipoylprotein + NADH + H+ (R03815, EC 1.8.1.4). Catalysed by dihydrolipoyl dehydrogenase: MalAC0309_1323.
(4) From the substrate of step 2: Glycine + Tetrahydrofolate => Ammonia + 5,10-Methylenetetrahydrofolate. Glycine + Tetrahydrofolate + NAD+ <=> 5,10-Methylenetetrahydrofolate + Ammonia + CO2 + NADH + H+ (R01221, EC 1.4.1.27). Catalysed by glycine cleavage system P protein (glycine dehydrogenase): gcvP; dihydrolipoyl dehydrogenase: MalAC0309_1323; glycine cleavage system T protein (aminomethyltransferase): gcvT; glycine cleavage system H protein: gcvH (MalAC0309_0910).

Serine biosynthesis, glycerate-3P => serine (module M00020, complete in this genome)
(1) 3-Phospho-D-glycerate => 3-Phosphonooxypyruvate. 3-Phospho-D-glycerate + NAD+ <=> 3-Phosphonooxypyruvate + NADH + H+ (R01513, EC 1.1.1.95). Catalysed by D-3-phosphoglycerate dehydrogenase / 2-oxoglutarate reductase: MalAC0309_2198.
(2) 3-Phosphonooxypyruvate => O-Phospho-L-serine. O-Phospho-L-serine + 2-Oxoglutarate <=> 3-Phosphonooxypyruvate + L-Glutamate (R04173, EC 2.6.1.52). Catalysed by phosphoserine aminotransferase: serC (MalAC0309_0638).
(3) O-Phospho-L-serine => L-Serine. O-Phospho-L-serine + H2O <=> L-Serine + Orthophosphate (R00582, EC 3.1.3.3). Catalysed by phosphoserine phosphatase: serB (MalAC0309_1494).

Cysteine biosynthesis, serine => cysteine (module M00021, complete in this genome)
(1) L-Serine => O-Acetyl-L-serine. L-Serine + Acetyl-CoA <=> O-Acetyl-L-serine + CoA (R00586, EC 2.3.1.30). Catalysed by serine O-acetyltransferase: cysE (MalAC0309_0013).
(2) O-Acetyl-L-serine + Hydrogen sulfide => L-Cysteine. O-Acetyl-L-serine + Hydrogen sulfide <=> L-Cysteine + Acetate (R00897, EC 2.5.1.47). Catalysed by cysteine synthase: MalAC0309_0014.

Phosphate acetyltransferase-acetate kinase pathway, acetyl-CoA => acetate (module M00579, complete in this genome)
(1) Acetyl-CoA <=> Acetyl phosphate. Acetyl-CoA + Orthophosphate <=> CoA + Acetyl phosphate (R00230, EC 2.3.1.8). Catalysed by phosphate acetyltransferase: eutD (MalAC0309_2494).
(2) Acetyl phosphate <=> Acetate. ATP + Acetate <=> ADP + Acetyl phosphate (R00315, EC 2.7.2.1). Catalysed by acetate kinase: ackA2 (MalAC0309_2493).

Reductive pentose phosphate cycle (Calvin cycle) (module M00165, partly present)
(1) CO2 + D-Ribulose 1,5-bisphosphate => 3-Phospho-D-glycerate. Reaction R00024. No gene is listed for this step.
(2) 3-Phospho-D-glycerate <=> 3-Phospho-D-glyceroyl phosphate. Reaction R01512 (pgk), as in step 7 of module M00001.
(3) 3-Phospho-D-glyceroyl phosphate <=> D-Glyceraldehyde 3-phosphate. Reaction R01061 (gapX, MalAC0309_1470), as in step 6 of module M00001.
(4) D-Glyceraldehyde 3-phosphate <=> Glycerone phosphate. Reaction R01015 (tpiA), as in step 5 of module M00001.
(5) D-Glyceraldehyde 3-phosphate + Glycerone phosphate <=> D-Fructose 1,6-bisphosphate. Reaction R01068 (MalAC0309_0357, fba), as in step 4 of module M00001.
(6) D-Fructose 1,6-bisphosphate => D-Fructose 6-phosphate. D-Fructose 1,6-bisphosphate + H2O <=> D-Fructose 6-phosphate + Orthophosphate (R00762, EC 3.1.3.11). Catalysed by fructose-1,6-bisphosphatase II: glpX (MalAC0309_0877).
(7) D-Fructose 6-phosphate + D-Glyceraldehyde 3-phosphate <=> D-Erythrose 4-phosphate + D-Xylulose 5-phosphate. Reaction R01067 (MalAC0309_1480), as in step 8 of module M00004.
(8) D-Erythrose 4-phosphate + Glycerone phosphate => Sedoheptulose 1,7-bisphosphate. Sedoheptulose 1,7-bisphosphate <=> Glycerone phosphate + D-Erythrose 4-phosphate (R01829, EC 4.1.2.13). Catalysed by fructose-bisphosphate aldolase, class II: MalAC0309_0357, fba.
(9) From the product of step 7: D-Erythrose 4-phosphate + D-Fructose 6-phosphate <=> Sedoheptulose 7-phosphate + D-Glyceraldehyde 3-phosphate. Reaction R08575 (MalAC0309_1479), as in step 7 of module M00004.
(10) From the product of step 8: Sedoheptulose 1,7-bisphosphate => Sedoheptulose 7-phosphate. Reaction R01845. No gene is listed for this step.
(11) Sedoheptulose 7-phosphate + D-Glyceraldehyde 3-phosphate <=> D-Ribose 5-phosphate + D-Xylulose 5-phosphate. Reaction R01641 (MalAC0309_1480), as in step 6 of module M00004.
(12) D-Ribose 5-phosphate <=> D-Ribulose 5-phosphate. Reaction R01056 (rpiB), as in step 5 of module M00004.
(13) From the product of step 11: D-Xylulose 5-phosphate <=> D-Ribulose 5-phosphate. Reaction R01529 (MalAC0309_1422), as in step 4 of module M00004.
(14) D-Ribulose 5-phosphate => D-Ribulose 1,5-bisphosphate. Reaction R01523. No gene is listed for this step.

Semi-phosphorylative Entner-Doudoroff pathway, gluconate => glycerate-3P (module M00308, partly present)
(1) D-Gluconic acid => 2-Dehydro-3-deoxy-D-gluconate. Reaction R01538. No gene is listed for this step.
(2) 2-Dehydro-3-deoxy-D-gluconate => 2-Dehydro-3-deoxy-6-phospho-D-gluconate. ATP + 2-Dehydro-3-deoxy-D-gluconate <=> ADP + 2-Dehydro-3-deoxy-6-phospho-D-gluconate (R01541, EC 2.7.1.45). Catalysed by 2-dehydro-3-deoxygluconokinase: MalAC0309_0180, MalAC0309_2467.
(3) 2-Dehydro-3-deoxy-6-phospho-D-gluconate <=> D-Glyceraldehyde 3-phosphate + Pyruvate (R05605, EC 4.1.2.14). Catalysed by 2-dehydro-3-deoxyphosphogluconate aldolase / (4S)-4-hydroxy-2-oxoglutarate aldolase: MalAC0309_0181, MalAC0309_2468.
(4) D-Glyceraldehyde 3-phosphate <=> 3-Phospho-D-glyceroyl phosphate. Reaction R01061 (gapX, MalAC0309_1470), as in step 6 of module M00001.
(5) 3-Phospho-D-glyceroyl phosphate <=> 3-Phospho-D-glycerate. Reaction R01512 (pgk), as in step 7 of module M00001.

Glyoxylate cycle (module M00012, partly present)
(1) Acetyl-CoA + Oxaloacetate <=> Citrate. Reaction R00351 (gltA), as in step 1 of module M00009.
(2) Citrate => cis-Aconitate. Reaction R01325 (acnA), as in step 2 of module M00009.
(3) cis-Aconitate => Isocitrate. Reaction R01900 (acnA), as in step 2 of module M00009.
(4) Isocitrate => Glyoxylate. Isocitrate <=> Succinate + Glyoxylate (R00479, EC 4.1.3.1). Catalysed by isocitrate/methylisocitrate lyase: MalAC0309_0296.
(5) Acetyl-CoA + Glyoxylate <=> (S)-Malate. (S)-Malate + CoA <=> Acetyl-CoA + H2O + Glyoxylate (R00472, EC 2.3.3.9). Catalysed by malate synthase: MalAC0309_0297.
(6) (S)-Malate <=> Oxaloacetate. Reaction R00342. No gene is listed for this step.

Further reactions
  Acetyl-CoA => Malonyl-CoA. ATP + Acetyl-CoA + HCO3- <=> ADP + Orthophosphate + Malonyl-CoA (R00742, EC 6.4.1.2). Catalysed by acetyl-CoA/propionyl-CoA/long-chain acyl-CoA carboxylase, biotin carboxylase, biotin carboxyl carrier protein: MalAC0309_2326.
  Propanoyl-CoA => (S)-Methylmalonyl-CoA. ATP + Propanoyl-CoA + HCO3- <=> ADP + Orthophosphate + (S)-Methylmalonyl-CoA (R01859, EC 6.4.1.3). Catalysed by acetyl-CoA/propionyl-CoA/long-chain acyl-CoA carboxylase, biotin carboxylase, biotin carboxyl carrier protein: MalAC0309_2326; propionyl-CoA/long-chain acyl-CoA carboxylase carboxyl transferase subunit: MalAC0309_2319.
  Crotonoyl-CoA <=> (S)-3-Hydroxybutanoyl-CoA. (S)-3-Hydroxybutanoyl-CoA <=> Crotonoyl-CoA + H2O (R03026, EC 4.2.1.150). Catalysed by short-chain-enoyl-CoA hydratase: MalAC0309_0172.
  Acetoacetyl-CoA <=> Acetyl-CoA. 2 Acetyl-CoA <=> CoA + Acetoacetyl-CoA (R00238, EC 2.3.1.9). Catalysed by acetyl-CoA C-acetyltransferase: MalAC0309_1811.
  Pyruvate => Oxaloacetate. ATP + Pyruvate + HCO3- <=> ADP + Orthophosphate + Oxaloacetate (R00344, EC 6.4.1.1). Catalysed by pyruvate carboxylase: pca (MalAC0309_1275).
  Hydrogen peroxide => Oxygen. 2 Hydrogen peroxide <=> Oxygen + 2 H2O (R00009, EC 1.11.1.6). Catalysed by catalase: cat (MalAC0309_2243).
  Glycine => L-Serine. 5,10-Methylenetetrahydrofolate + Glycine + H2O <=> Tetrahydrofolate + L-Serine (R00945, EC 2.1.2.1). Catalysed by glycine hydroxymethyltransferase: glyA (MalAC0309_0589).
  Acetate => Acetyl-CoA. ATP + Acetate + CoA <=> AMP + Diphosphate + Acetyl-CoA (R00235, EC 6.2.1.1). Catalysed by acetyl-CoA synthetase: acsA (MalAC0309_0602).
  10-Formyltetrahydrofolate => 5,10-Methenyltetrahydrofolate. 5,10-Methenyltetrahydrofolate + H2O <=> 10-Formyltetrahydrofolate + H+ (R01655, EC 3.5.4.9). Catalysed by methylenetetrahydrofolate dehydrogenase (NADP+) / methenyltetrahydrofolate cyclohydrolase: folD (MalAC0309_0590).
  5,10-Methenyltetrahydrofolate => 5,10-Methylenetetrahydrofolate. 5,10-Methylenetetrahydrofolate + NADP+ <=> 5,10-Methenyltetrahydrofolate + NADPH (R01220, EC 1.5.1.5). Catalysed by methylenetetrahydrofolate dehydrogenase (NADP+) / methenyltetrahydrofolate cyclohydrolase: folD.
  Propanoyl-CoA => Propenoyl-CoA. Propanoyl-CoA + Oxygen <=> Propenoyl-CoA + Hydrogen peroxide (R12356, EC 1.3.3.6). Catalysed by acyl-CoA oxidase: acx2 (MalAC0309_0010).
  3-Oxopropanoate => Acetyl-CoA. 3-Oxopropanoate + CoA + NAD+ <=> Acetyl-CoA + CO2 + NADH + H+ (R00705, EC 1.2.1.18, 1.2.1.27). Catalysed by malonate-semialdehyde dehydrogenase (acetylating) / methylmalonate-semialdehyde dehydrogenase: mmsA (MalAC0309_0882).
  3-Oxopropanoate => Acetyl-CoA. 3-Oxopropanoate + CoA + NADP+ <=> Acetyl-CoA + CO2 + NADPH + H+ (R00706, EC 1.2.1.18). Catalysed by malonate-semialdehyde dehydrogenase (acetylating) / methylmalonate-semialdehyde dehydrogenase: mmsA.
  D-Ribose 5-phosphate <=> 5-Phospho-alpha-D-ribose 1-diphosphate. ATP + D-Ribose 5-phosphate <=> AMP + 5-Phospho-alpha-D-ribose 1-diphosphate (R01049, EC 2.7.6.1). Catalysed by ribose-phosphate pyrophosphokinase: prs (MalAC0309_0825).
  D-Glyceraldehyde => D-Glycerate. D-Glyceraldehyde + H2O + Oxidized ferredoxin <=> D-Glycerate + H+ + Reduced ferredoxin (R08571, EC 1.2.7.5). Catalysed by aldehyde:ferredoxin oxidoreductase: MalAC0309_2484.
  Pyruvate => Acetyl-CoA. Pyruvate + CoA + NAD+ <=> Acetyl-CoA + CO2 + NADH + H+ (R00209, EC 1.2.1.104). Catalysed by pyruvate dehydrogenase E1 component: MalAC0309_1655; dihydrolipoyl dehydrogenase: MalAC0309_1323; pyruvate dehydrogenase E2 component (dihydrolipoyllysine-residue acetyltransferase): sucB (MalAC0309_1322), MalAC0309_2384.
  Butanoyl-CoA => Crotonoyl-CoA. Butanoyl-CoA + FAD <=> FADH2 + Crotonoyl-CoA (R01175, EC 1.3.3.6). Catalysed by acyl-CoA oxidase: acx2.
  2-Oxoglutarate => Succinyl-CoA. 2-Oxoglutarate + CoA + NAD+ <=> Succinyl-CoA + CO2 + NADH + H+ (R08549, EC 1.2.1.105). Catalysed by dihydrolipoyl dehydrogenase: MalAC0309_1323; multifunctional 2-oxoglutarate metabolism enzyme: kgd.
  alpha-D-Glucose 6-phosphate <=> beta-D-Fructose 6-phosphate (R02740, EC 5.3.1.9). Catalysed by glucose-6-phosphate isomerase: pgiA.
  L-Serine => Ammonia + Pyruvate. L-Serine <=> Pyruvate + Ammonia (R00220, EC 4.3.1.17, 4.3.1.19). Catalysed by L-serine dehydratase: sdaA (MalAC0309_0822); threonine dehydratase: ilvA (MalAC0309_0852).
  D-Gluconic acid => 6-Phospho-D-gluconate. ATP + D-Gluconic acid <=> ADP + 6-Phospho-D-gluconate (R01737, EC 2.7.1.12). Catalysed by gluconokinase: MalAC0309_0831.
  Formaldehyde => Formate. Formaldehyde + NAD+ + H2O <=> Formate + NADH + H+ (R00604, EC 1.2.1.46). Catalysed by glutathione-independent formaldehyde dehydrogenase: fdhA (MalAC0309_0109).

Modules complete in this genome
  Serine biosynthesis, glycerate-3P => serine (M00020)
  Cysteine biosynthesis, serine => cysteine (M00021)
  Citrate cycle, first carbon oxidation, oxaloacetate => 2-oxoglutarate (M00010)
  Citrate cycle, second carbon oxidation, 2-oxoglutarate => oxaloacetate (M00011)
  Glycolysis, core module involving three-carbon compounds (M00002)
  Pentose phosphate pathway (Pentose phosphate cycle) (M00004)
  PRPP biosynthesis, ribose-5P => PRPP (M00005)
  Pentose phosphate pathway, oxidative phase, glucose-6P => ribulose-5P (M00006)
  Glycolysis (Embden-Meyerhof pathway), glucose => pyruvate (M00001)
  Pentose phosphate pathway, non-oxidative phase, fructose-6P => ribose-5P (M00007)
  Citrate cycle (TCA cycle, Krebs cycle) (M00009)
  Glycine cleavage system (M00621)
  Phosphate acetyltransferase-acetate kinase pathway, acetyl-CoA => acetate (M00579)
  Pyruvate oxidation, pyruvate => acetyl-CoA (M00307)
  Methylcitrate cycle (M00982)
